Organism: Pseudomonas aeruginosa PAO1
Source: PAMDB

Proteins:
Glycerol-3-phosphate acyltransferase (plsB, PA3673); Phosphatidylserine decarboxylase proenzyme (psd, PA4957)

Metabolites:
Coenzyme A; Dihydroxyacetone phosphate; L-Serine; Carbon dioxide; NADP; NADPH; Pyrophosphate; DG(16:1(9Z)/18:0/0:0); Hydrogen Ion; PE(16:1(9Z)/18:0); Cytidine triphosphate; Cytidine monophosphate; Glycerol 3-phosphate; Stearoyl-CoA

Pathway: phospholipid biosynthesis (PE(16:1(9Z)/18:0))